Path2Models BMID000000140979: Methane metabolism
Organism: Salmonella pullorum (strain RKS5078 / SGSC2294)
31 reactions and 70 genes.
The model assigns no subsystems; reactions are grouped by the KEGG pathway of their KEGG reaction, so a group may be only a fragment of its pathway. Arrows are two-way because the pipeline did not curate directions.

1. D-fructose-1,6-bisphosphate D-glyceraldehyde-3-phosphate-lyase (glycerone-phosphate-forming), EC 4.1.2.13
   D-fructofuranose 1,6-bisphosphate(4-) <-> D-glyceraldehyde 3-phosphate + glycerone phosphate  (intracellular)
   Genes: SPUL_3070 or MetaCyc_GH9O_692_MONOMER or MetaCyc_GH9O_880_MONOMER or MetaCyc_GH9O_3619_MONOMER or MetaCyc_GH9O_3816_MONOMER or MetaCyc_GH9O_4688_MONOMER or MetaCyc_GH9O_4971_MONOMER or MetaCyc_GH9O_5042_MONOMER

2. ATP:glycerone phosphotransferase, EC 2.7.1.29
   H(+) + ADP + glycerone phosphate <-> ATP + glycerone  (intracellular)

3. ATP:D-fructose-6-phosphate 1-phosphotransferase, EC 2.7.1.11
   H(+) + D-fructofuranose 1,6-bisphosphate(4-) + ADP <-> ATP + beta-D-fructofuranose 6-phosphate(2-)  (intracellular)
   Genes: SPUL_1143 or SPUL_3602 or SPUL_3578 or SPUL_4407 or MetaCyc_GH9O_2011_MONOMER or MetaCyc_GH9O_5024_MONOMER

4. D-Fructose-1,6-bisphosphate 1-phosphohydrolase, EC 3.1.3.11
   H2O + D-fructofuranose 1,6-bisphosphate(4-) <-> beta-D-fructofuranose 6-phosphate(2-) + phosphate  (intracellular)
   Genes: SPUL_3578 or SPUL_4407 or SPUL_1143 or SPUL_3602 or MetaCyc_GH9O_5050_MONOMER or MetaCyc_GH9O_5545_MONOMER

5. 3-Phosphoserine:2-oxoglutarate aminotransferase, EC 2.6.1.52
   2-oxoglutarate + O-phospho-L-serine <-> 3-phospho-hydroxypyruvate + L-glutamate  (intracellular)
   Genes: SPUL_2031 or MetaCyc_GH9O_2536_MONOMER

6. 3-Phospho-D-glycerate:NAD+ 2-oxidoreductase, EC 1.1.1.95
   H(+) + NADH(2-) + 3-phospho-hydroxypyruvate <-> 3-phospho-D-glycerate + NAD(+)  (intracellular)
   Genes: SPUL_3062 or MetaCyc_GH9O_3806_MONOMER

7. 2-Phospho-D-glycerate 2,3-phosphomutase, EC 5.4.2.1, 5.4.2.4
   3-phospho-D-glycerate <-> 2-phospho-D-glycerate  (intracellular)
   Genes: SPUL_2204 or SPUL_3860 or SPUL_4573 or MetaCyc_GH9O_2747_MONOMER or MetaCyc_GH9O_4590_MONOMER or MetaCyc_GH9O_5752_MONOMER

8. 2-phospho-D-glycerate hydro-lyase (phosphoenolpyruvate-forming), EC 4.2.1.11
   H2O + phosphoenolpyruvate <-> 2-phospho-D-glycerate  (intracellular)
   Genes: SPUL_2954 or MetaCyc_GH9O_3656_MONOMER

9. ATP:(R)-glycerate 2-phosphotransferase, EC 2.7.1.165, 2.7.1.31
   H(+) + 2-phospho-D-glycerate + ADP <-> D-glycerate + ATP  (intracellular)
   Genes: MetaCyc_GH9O_4043_MONOMER

10. D-Glycerate:NAD+ 2-oxidoreductase, EC 1.1.1.26, 1.1.1.29, 1.1.1.79, 1.1.1.81
   H(+) + NADH(2-) + 3-hydroxypyruvate <-> D-glycerate + NAD(+)  (intracellular)
   Genes: SPUL_0934

11. (S)-malate:NAD+ oxidoreductase, EC 1.1.1.299, 1.1.1.37, 1.1.1.38
   H(+) + NADH(2-) + oxaloacetate <-> NAD(+) + (S)-malate  (intracellular)
   Genes: SPUL_3369

12. (S)-Malate:CoA ligase (ADP-forming), EC 6.2.1.9
   CoA + ATP + (S)-malate <-> (S)-malyl-CoA + ADP + phosphate  (intracellular)
   Genes: MetaCyc_GH9O_2790_MONOMER

13. (3S)-3-carboxy-3-hydroxypropanoyl-CoA glyoxylate-lyase (acetyl-CoA-forming), EC 4.1.3.24
   acetyl-CoA(4-) + glyoxylate <-> (S)-malyl-CoA  (intracellular)

14. Formate:NAD+ oxidoreductase, EC 1.2.1.2
   formate + NAD(+) <-> NADH(2-) + CO(2)  (intracellular)
   Genes: SPUL_1376 or SPUL_1377 or SPUL_3634 or MetaCyc_GH9O_3533_MONOMER

15. phosphate:oxaloacetate carboxy-lyase (adding phosphate;phosphoenolpyruvate-forming), EC 4.1.1.31
   H(+) + oxaloacetate + phosphate <-> CO(2) + H2O + phosphoenolpyruvate  (intracellular)
   Genes: SPUL_3538 or SPUL_4080

16. pyruvate:ferredoxin 2-oxidoreductase (CoA-acetylating), EC 1.2.7.-, 1.2.7.1
   H(+) + CO(2) + reduced ferredoxin + acetyl-CoA(4-) <-> CoA + oxidized ferredoxin + pyruvate  (intracellular)
   Genes: SPUL_0164 or SPUL_0165 or SPUL_0166 or SPUL_2035 or SPUL_2128 or SPUL_3254 or SPUL_3543 or SPUL_1467

17. ATP:pyruvate,water phosphotransferase, EC 2.7.9.2
   H2O + pyruvate + ATP <-> 2 H(+) + AMP + phosphoenolpyruvate + phosphate  (intracellular)
   Genes: SPUL_1195 or SPUL_1772 or MetaCyc_GH9O_1982_MONOMER

18. formate:NADP+ oxidoreductase, EC 1.2.1.2, 1.2.1.43
   formate + NADP(+) <-> CO(2) + NADPH  (intracellular)
   Genes: SPUL_1376 or SPUL_1377 or SPUL_3634

19. S-(hydroxymethyl)glutathione dehydrogenase, EC 1.-.-.-, 1.1.1.284
   H(+) + NADH(2-) + S-formylglutathionate(1-) <-> S-(hydroxymethyl)glutathione(1-) + NAD(+)  (intracellular)
   Genes: SPUL_1442

20. S-(hydroxymethyl)glutathione synthase, EC 4.4.1.22
   formaldehyde + glutathione <-> S-(hydroxymethyl)glutathione(1-)  (intracellular)

21. methanol:NAD+ oxidoreductase, EC 1.1.1.244
   H(+) + NADH(2-) + formaldehyde <-> methanol + NAD(+)  (intracellular)
   Genes: SPUL_1135 or SPUL_3550

22. Methanol:oxygen oxidereductase, EC 1.1.3.13
   hydrogen peroxide + formaldehyde <-> methanol + dioxygen  (intracellular)
   Genes: SPUL_1135 or SPUL_3550

23. methanol:ferricytochrome-c oxidoreductase, EC 1.1.2.7
   2 H(+) + 2 ferrocytochrome c + formaldehyde <-> methanol + 2 ferricytochrome c  (intracellular)
   Genes: SPUL_1135 or SPUL_3550

24. O-phospho-L-serine phosphohydrolase, EC 3.1.3.2, 3.1.3.26, 3.1.3.3, 3.1.3.8
   H2O + O-phospho-L-serine <-> L-serine + phosphate  (intracellular)
   Genes: SPUL_4566 or MetaCyc_GH9O_5745_MONOMER

25. 5,10-Methylenetetrahydrofolate:glycine hydroxymethyltransferase, EC 2.1.2.1
   (6R)-5,10-methylenetetrahydrofolate + H2O + glycine <-> L-serine + (6S)-5,6,7,8-tetrahydrofolate  (intracellular)
   Genes: SPUL_0320 or SPUL_3554 or SPUL_3055 or MetaCyc_GH9O_373_MONOMER or MetaCyc_GH9O_2587_MONOMER

26. 5,10-methylenetetrahydromethanopterin:glycine hydroxymethyltransferase, EC 2.1.2.-, 2.1.2.1
   H2O + glycine + 5,10-methylenetetrahydromethanopterin(3-) <-> L-serine + 5,6,7,8-tetrahydromethanopterin(3-)  (intracellular)
   Genes: SPUL_0320 or SPUL_3554

27. L-Serine:glyoxylate aminotransferase, EC 2.6.1.45
   L-serine + glyoxylate <-> glycine + 3-hydroxypyruvate  (intracellular)
   Genes: SPUL_0320 or SPUL_3554

28. acetyl-CoA:phosphate acetyltransferase, EC 2.3.1.8
   CoA + acetyl phosphate(2-) <-> acetyl-CoA(4-) + phosphate  (intracellular)
   Genes: SPUL_0549 or SPUL_0414 or MetaCyc_GH9O_484_MONOMER or MetaCyc_GH9O_634_MONOMER

29. Acetate:CoA ligase (AMP-forming), EC 6.2.1.1
   diphosphate(3-) + AMP + acetyl-CoA(4-) <-> CoA + acetate + ATP  (intracellular)
   Genes: SPUL_4267 or MetaCyc_GH9O_5259_MONOMER

30. ATP:acetate phosphotransferase, EC 2.7.2.1, 2.7.2.15
   acetyl phosphate(2-) + ADP <-> acetate + ATP  (intracellular)
   Genes: SPUL_0550 or SPUL_0843 or MetaCyc_GH9O_635_MONOMER or MetaCyc_GH9O_4035_MONOMER

31. S-Formylglutathione hydrolase, EC 3.1.2.12
   H2O + S-formylglutathionate(1-) <-> H(+) + formate + glutathione  (intracellular)
   Genes: SPUL_0695